A KEGG organism pathway
Organism: Stenotrophomonas sp. WZN-1 (Prokaryotes > Bacteria > other Gammaproteobacteria > Stenotrophomonas)
Projected from a reference pathway through KEGG orthologs, so not all of it need apply to this organism.

## Reaction sequence 1
1. L-Tyrosine <=> 3-(4-Hydroxyphenyl)pyruvate. L-Tyrosine + 2-Oxoglutarate <=> 3-(4-Hydroxyphenyl)pyruvate + L-Glutamate (R00734, EC 2.6.1.57, 2.6.1.9). Catalysed by histidinol-phosphate aminotransferase: CCR98_09455; aromatic-amino-acid transaminase: CCR98_00090.
2. 3-(4-Hydroxyphenyl)pyruvate => Homogentisate. 3-(4-Hydroxyphenyl)pyruvate + Oxygen <=> Homogentisate + CO2 (R02521, EC 1.13.11.27). Catalysed by 4-hydroxyphenylpyruvate dioxygenase: hppD (CCR98_19245).
3. Homogentisate => 4-Maleylacetoacetate. Homogentisate + Oxygen <=> 4-Maleylacetoacetate (R02519, EC 1.13.11.5). Catalysed by homogentisate 1,2-dioxygenase: CCR98_19240.
4. 4-Maleylacetoacetate <=> 4-Fumarylacetoacetate (R03181, EC 5.2.1.2). Catalysed by maleylacetoacetate isomerase: maiA (CCR98_02740).
5. 4-Fumarylacetoacetate => Acetoacetate + Fumarate. Acetoacetate + Fumarate <=> 4-Fumarylacetoacetate + H2O (R01364, EC 3.7.1.2). Catalysed by fumarylacetoacetate (FAA) hydrolase: CCR98_02735.

## Further reactions
* 3-Fumarylpyruvate => Pyruvate + Fumarate. 3-Fumarylpyruvate + H2O <=> Fumarate + Pyruvate (R01085, EC 3.7.1.20). Catalysed by fumarylpyruvate hydrolase: CCR98_16630.
* Succinate semialdehyde => Succinate. Succinate semialdehyde + NAD+ + H2O <=> Succinate + NADH + H+ (R00713, EC 1.2.1.16). Catalysed by succinate-semialdehyde dehydrogenase / glutarate-semialdehyde dehydrogenase: CCR98_07135.
* Succinate semialdehyde => Succinate. Succinate semialdehyde + NADP+ + H2O <=> Succinate + NADPH + H+ (R00714, EC 1.2.1.16, 1.2.1.79). Catalysed by succinate-semialdehyde dehydrogenase / glutarate-semialdehyde dehydrogenase: CCR98_07135.
* 3,4-Dihydroxyphenylethyleneglycol <=> 3,4-Dihydroxymandelaldehyde. 3,4-Dihydroxyphenylethyleneglycol + NAD+ <=> 3,4-Dihydroxymandelaldehyde + NADH + H+ (R04880, EC 1.1.1.1). Catalysed by S-(hydroxymethyl)glutathione dehydrogenase / alcohol dehydrogenase: CCR98_17590; alcohol dehydrogenase, propanol-preferring: CCR98_00125.

The pathway described above: Tyrosine metabolism - Stenotrophomonas sp. WZN-1
KEGG pathway sten00350
Class: Metabolism > Amino acid metabolism

## Modules complete in this genome
* Tyrosine degradation, tyrosine => homogentisate (M00044)
